l_rhamnosus_GG (BioSystemsUM/lab_models): Galactose metabolism
Organism: an organism or community that the file does not name
14 reactions and 18 genes.
The model file names no subsystems; reactions are grouped by the subsystem or pathway that their identifiers have in BiGG, VMH, KEGG or MetaCyc, so a group may be only a fragment of its pathway.

reaction | equation | compartment | EC | gene rule | PMID
Lactose galactohydrolase | H2O + Lactose → Beta D-Galactose + Alpha D-glucose | cytoplasm | 3.2.1.108, 3.2.1.23 | LG00336 [LGG_00336] or LG01256 [LGG_01256] or LG00470 [LGG_00470] | -
6-phospho-beta-galactosidase | H2O + Lactose-6-phosphate → D-Galactose 6-phosphate + Beta-D-Glucose | cytoplasm | - | LG01821 [LGG_01821] or LG00651 [LGG_00651] | -
D-Galactose 6-phosphate <=> D-Tagatose 6-phosphate | D-Galactose 6-phosphate ⇌ D-Tagatose 6-phosphate | cytoplasm | - | LG00667 [LGG_00667] or LG00666 [LGG_00666] | -
Stachyose fructohydrolase | H2O + Stachyose → Beta-D-fructose + Manninotriose | cytoplasm | - | LG01685 [LGG_01685] | -
Manninotriose galactohydrolase | H2O + Manninotriose → Alpha D galactose + Melibiose | cytoplasm | 3.2.1.22 | LG00058 [LGG_00058] or LG01644 [LGG_01644] or LG01001 [LGG_01001] or LG02079 [LGG_02079] or LG01280 [LGG_01280] | -
Melibiose + H2O => alpha-D-Galactose + alpha-D-Glucose | H2O + Melibiose → Alpha D galactose + Alpha D-glucose | cytoplasm | - | LG01001 [LGG_01001] or LG01644 [LGG_01644] or LG01280 [LGG_01280] or LG00058 [LGG_00058] or LG02079 [LGG_02079] | -
Epimelibiose galactohydrolase | Epimelibiose + H2O → Beta D-Galactose + D-Mannose | cytoplasm | 3.2.1.22 | LG02079 [LGG_02079] or LG00058 [LGG_00058] or LG01644 [LGG_01644] or LG01001 [LGG_01001] or LG01280 [LGG_01280] | -
N-Acetyl-D-galactosamine 6-phosphate + H2O => D-Galactosamine 6-phosphate + Acetate | N Acetyl D galactosamine 6 phosphate C8H16NO9P + H2O + H+ → Acetate + D Galactosamine 6 phosphate | cytoplasm | - | LG00084 [LGG_00084] or LG00939 [LGG_00939] or LG01862 [LGG_01862] or LG00334 [LGG_00334] | -
Galactan + H2O + H+ => beta-D-Galactose | Galactan + H2O + 2 H+ → 2 Beta-D-Glucose | cytoplasm | - | LG00336 [LGG_00336] or LG01256 [LGG_01256] or LG00470 [LGG_00470] | -
3-O-alpha-D-Galactosyl-1D-myo-inositol galactohydrolase | 1 alpha D Galactosyl myo inositol + H2O → Beta D-Galactose + Myo-Inositol | cytoplasm | 3.2.1.22 | LG01644 [LGG_01644] or LG01280 [LGG_01280] or LG00058 [LGG_00058] or LG01001 [LGG_01001] or LG02079 [LGG_02079] | -
Stachyose galactohydrolase | H2O + Stachyose → Beta D-Galactose + Raffinose | cytoplasm | 3.2.1.22, 3.2.1.26 | LG01280 [LGG_01280] or LG02079 [LGG_02079] or LG01644 [LGG_01644] or LG01001 [LGG_01001] or LG00058 [LGG_00058] | -
Raffinose galactohydrolase | H2O + Raffinose → Alpha D galactose + Sucrose | cytoplasm | 3.2.1, 3.2.1.22 | LG01644 [LGG_01644] or LG01001 [LGG_01001] or LG00058 [LGG_00058] or LG01280 [LGG_01280] or LG02079 [LGG_02079] | -
Sucrose glucohydrolase (glc-A) | H2O + Sucrose → Beta-D-fructose + Alpha D-glucose | cytoplasm | 3.2.1.20, 3.2.1.26, 3.2.1.48 | LG00531 [LGG_00531] or LG01685 [LGG_01685] | -
Melibiitol galactohydrolase | H2O + Melibiitol → Alpha D galactose + D-Sorbitol | cytoplasm | 3.2.1.22 | LG00058 [LGG_00058] or LG01644 [LGG_01644] or LG01001 [LGG_01001] or LG01280 [LGG_01280] or LG02079 [LGG_02079] | -

Genes: LG00336, LG01256, LG00470, LG01821, LG00651, LG01644, LG01001, LG00058, LG01280, LG02079, LG01685, LG00084, LG00939, LG01862, LG00334, LG00667, LG00666, LG00531